Biosynthesis of unsaturated fatty acids in Spirochaeta thermophila (strain ATCC 700085 / DSM 6578 / Z-1203)
Subsystem of Path2Models BMID000000142131, a genome-scale metabolic model of Spirochaeta thermophila (strain ATCC 700085 / DSM 6578 / Z-1203). It holds 5 reactions and 8 genes.
The model assigns no subsystems; reactions are grouped by the KEGG pathway of their KEGG reaction, so a group may be only a fragment of its pathway. Arrows are two-way because the pipeline did not curate directions.

1. R07764, EC 4.2.1.134
   H2O + (2E)-Octadecenoyl-[acp] ⇌ 3-Hydroxyoctadecanoyl-[acp]  (intracellular)
   Genes: Spith_1317

2. R07763, EC 1.1.1.100
   H(+) + 3-Oxostearoyl-[acp] + NADPH ⇌ 3-Hydroxyoctadecanoyl-[acp] + NADP(+)  (intracellular)
   Genes: Spith_0387 or Spith_1224 or Spith_1749 or Spith_2197

3. R07759, EC 1.1.1.-, 1.1.1.211, 1.1.1.330
   H(+) + 3-oxooctadecanoyl-CoA(4-) + NADPH ⇌ 3-hydroxyoctadecanoyl-CoA(4-) + NADP(+)  (intracellular)
   Genes: Spith_0387 or Spith_1224 or Spith_1749 or Spith_2197

4. R07762, EC 2.3.1.179, 2.3.1.199, 2.3.1.41
   CO(2) + 3-Oxostearoyl-[acp] + holo-[acyl-carrier protein] ⇌ carboxyacetyl-[acyl-carrier protein] + palmitoyl-[acyl-carrier protein]  (intracellular)
   Genes: Spith_2196

5. Palmitoyl-CoA hydrolase, EC 3.1.2.2, 3.1.2.22
   H2O + palmitoyl-CoA ⇌ H(+) + palmitate + CoA  (intracellular)
   Genes: Spith_0285 or Spith_1318

Genes: Spith_1317, Spith_2196, Spith_0387, Spith_1224, Spith_1749, Spith_2197, Spith_0285, Spith_1318